Valine, leucine and isoleucine degradation in an organism or community that the file does not name
Subsystem of Model Exported from COBRA Toolbox (emilpaulitz/PCM), a genome-scale metabolic model of an organism or community that the file does not name. It holds 6 reactions and 1 gene.

1. L-Leucine:2-oxoglutarate aminotransferase, EC 2.6.1.42
   alpha-Ketoglutarate, 2-Oxoglutarate + L-Leucine + 0.086095 prot_G00682 => Glutamate + 4-Methyl-2-oxopentanoate  (chloroplast)
   Genes: ATTul_0_3G44840

2. L-Leucine:2-oxoglutarate aminotransferase (reversible), EC 2.6.1.42
   Glutamate + 4-Methyl-2-oxopentanoate + 0.148821 prot_G00682 => alpha-Ketoglutarate, 2-Oxoglutarate + L-Leucine  (chloroplast)
   Genes: ATTul_0_3G44840

3. L-Valine:2-oxoglutarate aminotransferase, EC 2.6.1.42
   alpha-Ketoglutarate, 2-Oxoglutarate + L-Valine + 0.0846951 prot_G00682 => Glutamate + 3-Methyl-2-oxobutanoate  (chloroplast)
   Genes: ATTul_0_3G44840

4. L-Valine:2-oxoglutarate aminotransferase (reversible), EC 2.6.1.42
   Glutamate + 3-Methyl-2-oxobutanoate + 0.0598707 prot_G00682 => alpha-Ketoglutarate, 2-Oxoglutarate + L-Valine  (chloroplast)
   Genes: ATTul_0_3G44840

5. L-Isoleucine:2-oxoglutarate aminotransferase, EC 2.6.1.42
   alpha-Ketoglutarate, 2-Oxoglutarate + H+, proton + L-Isoleucine + 0.0598707 prot_G00682 => Glutamate + (S)-3-Methyl-2-oxopentanoic acid  (chloroplast)
   Genes: ATTul_0_3G44840

6. L-Isoleucine:2-oxoglutarate aminotransferase (reversible), EC 2.6.1.42
   Glutamate + (S)-3-Methyl-2-oxopentanoic acid + 0.0598707 prot_G00682 => alpha-Ketoglutarate, 2-Oxoglutarate + H+, proton + L-Isoleucine  (chloroplast)
   Genes: ATTul_0_3G44840